AGORA2 Escherichia coli KTE133: Fatty acid synthesis
Organism: Escherichia coli KTE133
133 reactions and 14 genes.

1. 10-methyl-trans-undec-2-enoyl-ACPNAD+ oxidoreductase (A-specific), EC 1.3.1.9
   10-methyl-trans-undec-2-enoyl-ACP + proton + Nicotinamide adenine dinucleotide - reduced -> 10-methyl-undecanoyl-ACP + Nicotinamide adenine dinucleotide  (cytosol)
   Genes: WIW_RS16085

2. 10-methyl-undecanoyl-ACPmalonyl-[acyl-carrier-protein] C-acyltransferase (decarboxylating), EC 2.3.1.41
   10-methyl-undecanoyl-ACP + proton + Malonyl-[acyl-carrier protein] -> 12-methyl-3-oxo-tridecanoyl-ACP + acyl carrier protein + Carbon dioxide  (cytosol)
   Genes: WIW_RS17290 and WIW_RS17270

3. 12-methyl-3-oxo-tridecanoyl-ACPNADP+ oxidoreductase, EC 1.1.1.100
   12-methyl-3-oxo-tridecanoyl-ACP + proton + Nicotinamide adenine dinucleotide phosphate - reduced <-> 12-methyl-3-hydroxy-tridecanoyl-ACP + Nicotinamide adenine dinucleotide phosphate  (cytosol)
   Genes: WIW_RS17280 or WIW_RS01580

4. Fatty-acyl-ACP synthase (n-C14:0ACP), reversed
   acyl carrier protein + Carbon dioxide + Water + Myristoyl-ACP (n-C14:0ACP) + 2 Nicotinamide adenine dinucleotide phosphate -> Dodecanoyl-ACP (n-C12:0ACP) + 3 proton + Malonyl-[acyl-carrier protein] + 2 Nicotinamide adenine dinucleotide phosphate - reduced  (cytosol)

5. 3-oxoacyl-[acyl-carrier-protein] synthase (n-C14:0), EC 2.3.1.41
   Dodecanoyl-ACP (n-C12:0ACP) + proton + Malonyl-[acyl-carrier protein] -> 3-Oxotetradecanoyl-[acyl-carrier protein] + acyl carrier protein + Carbon dioxide  (cytosol)
   Genes: (WIW_RS17270 and WIW_RS17290) or WIW_RS11080

6. 3-oxoacyl-[acyl-carrier-protein] reductase (n-C14:0), EC 1.1.1.100
   3-Oxotetradecanoyl-[acyl-carrier protein] + proton + Nicotinamide adenine dinucleotide phosphate - reduced <-> (R)-3-Hydroxytetradecanoyl-[acyl-carrier protein] + Nicotinamide adenine dinucleotide phosphate  (cytosol)
   Genes: WIW_RS01580 or WIW_RS17280

7. 3-hydroxyacyl-[acyl-carrier-protein] dehydratase (n-C14:0), EC 4.2.1.59
   (R)-3-Hydroxytetradecanoyl-[acyl-carrier protein] -> Water + trans-Tetradec-2-enoyl-[acyl-carrier protein]  (cytosol)

8. enoyl-[acyl-carrier-protein] reductase (NADH) (n-C14:0), EC 1.3.1.9
   proton + Nicotinamide adenine dinucleotide - reduced + trans-Tetradec-2-enoyl-[acyl-carrier protein] -> Myristoyl-ACP (n-C14:0ACP) + Nicotinamide adenine dinucleotide  (cytosol)
   Genes: WIW_RS16085

9. 3-oxoacyl-[acyl-carrier-protein] synthase (n-C16:0), EC 2.3.1.41
   proton + Malonyl-[acyl-carrier protein] + Myristoyl-ACP (n-C14:0ACP) -> 3-Oxohexadecanoyl-[acyl-carrier protein] + acyl carrier protein + Carbon dioxide  (cytosol)
   Genes: (WIW_RS17270 and WIW_RS17290) or WIW_RS11080

10. 3-oxoacyl-[acyl-carrier-protein] reductase (n-C16:0), EC 1.1.1.100
   3-Oxohexadecanoyl-[acyl-carrier protein] + proton + Nicotinamide adenine dinucleotide phosphate - reduced <-> R-3-hydroxypalmitoyl-[acyl-carrier protein] + Nicotinamide adenine dinucleotide phosphate  (cytosol)
   Genes: WIW_RS17280 or WIW_RS01580

11. 3-hydroxyacyl-[acyl-carrier-protein] dehydratase (n-C16:0), EC 4.2.1.59
   R-3-hydroxypalmitoyl-[acyl-carrier protein] -> Water + trans-Hexadec-2-enoyl-[acyl-carrier protein]  (cytosol)

12. enoyl-[acyl-carrier-protein] reductase (NADH) (n-C16:0), EC 1.3.1.9
   proton + Nicotinamide adenine dinucleotide - reduced + trans-Hexadec-2-enoyl-[acyl-carrier protein] -> Nicotinamide adenine dinucleotide + Palmitoyl-ACP (n-C16:0ACP)  (cytosol)
   Genes: WIW_RS16085

13. 3-oxoacyl-[acyl-carrier-protein] synthase (n-C18:0), EC 2.3.1.41
   proton + Malonyl-[acyl-carrier protein] + Palmitoyl-ACP (n-C16:0ACP) -> 3-Oxooctadecanoyl-[acyl-carrier protein] + acyl carrier protein + Carbon dioxide  (cytosol)
   Genes: WIW_RS17290 and WIW_RS17270

14. 3-oxoacyl-[acyl-carrier-protein] reductase (n-C18:0), EC 1.1.1.100
   3-Oxooctadecanoyl-[acyl-carrier protein] + proton + Nicotinamide adenine dinucleotide phosphate - reduced <-> (R)-3-Hydroxyoctadecanoyl-[acyl-carrier protein] + Nicotinamide adenine dinucleotide phosphate  (cytosol)
   Genes: WIW_RS17280 or WIW_RS01580

15. 3-hydroxyacyl-[acyl-carrier-protein] dehydratase (n-C18:0), EC 4.2.1.59
   (R)-3-Hydroxyoctadecanoyl-[acyl-carrier protein] -> Water + trans-octadec-2-enoyl-[acyl-carrier protein]  (cytosol)

16. enoyl-[acyl-carrier-protein] reductase (NADH) (n-C18:0), EC 1.3.1.9
   proton + Nicotinamide adenine dinucleotide - reduced + trans-octadec-2-enoyl-[acyl-carrier protein] -> Nicotinamide adenine dinucleotide + Octadecanoyl-ACP (n-C18:0ACP)  (cytosol)
   Genes: WIW_RS16085

17. 3-oxoacyl-[acyl-carrier-protein] synthase (n-C10:0), EC 2.3.1.41
   proton + Malonyl-[acyl-carrier protein] + Octanoyl-ACP (n-C8:0ACP) -> 3-Oxodecanoyl-[acyl-carrier protein] + acyl carrier protein + Carbon dioxide  (cytosol)
   Genes: (WIW_RS17290 and WIW_RS17270) or WIW_RS11080

18. 3-oxoacyl-[acyl-carrier-protein] reductase (n-C10:0), EC 1.1.1.100
   3-Oxodecanoyl-[acyl-carrier protein] + proton + Nicotinamide adenine dinucleotide phosphate - reduced <-> (R)-3-Hydroxydecanoyl-[acyl-carrier protein] + Nicotinamide adenine dinucleotide phosphate  (cytosol)
   Genes: WIW_RS01580 or WIW_RS17280

19. 3-hydroxyacyl-[acyl-carrier-protein] dehydratase (n-C10:0), EC 4.2.1.59
   (R)-3-Hydroxydecanoyl-[acyl-carrier protein] -> Water + trans-Dec-2-enoyl-[acyl-carrier protein]  (cytosol)

20. enoyl-[acyl-carrier-protein] reductase (NADH) (n-C10:0), EC 1.3.1.9
   proton + Nicotinamide adenine dinucleotide - reduced + trans-Dec-2-enoyl-[acyl-carrier protein] -> Decanoyl-ACP (n-C10:0ACP) + Nicotinamide adenine dinucleotide  (cytosol)
   Genes: WIW_RS16085

21. 3-oxoacyl-[acyl-carrier-protein] synthase (n-C12:0), EC 2.3.1.41
   Decanoyl-ACP (n-C10:0ACP) + proton + Malonyl-[acyl-carrier protein] -> 3-Oxododecanoyl-[acyl-carrier protein] + acyl carrier protein + Carbon dioxide  (cytosol)
   Genes: (WIW_RS17290 and WIW_RS17270) or WIW_RS11080

22. 3-oxoacyl-[acyl-carrier-protein] reductase (n-C12:0), EC 1.1.1.100
   3-Oxododecanoyl-[acyl-carrier protein] + proton + Nicotinamide adenine dinucleotide phosphate - reduced <-> (R)-3-Hydroxydodecanoyl-[acyl-carrier protein] + Nicotinamide adenine dinucleotide phosphate  (cytosol)
   Genes: WIW_RS17280 or WIW_RS01580

23. 3-hydroxyacyl-[acyl-carrier-protein] dehydratase (n-C12:0), EC 4.2.1.59
   (R)-3-Hydroxydodecanoyl-[acyl-carrier protein] -> Water + trans-Dodec-2-enoyl-[acyl-carrier protein]  (cytosol)

24. enoyl-[acyl-carrier-protein] reductase (NADH) (n-C12:0), EC 1.3.1.9
   proton + Nicotinamide adenine dinucleotide - reduced + trans-Dodec-2-enoyl-[acyl-carrier protein] -> Dodecanoyl-ACP (n-C12:0ACP) + Nicotinamide adenine dinucleotide  (cytosol)
   Genes: WIW_RS16085

25. 10-methyl-dodecanoyl-ACPmalonyl-[acyl-carrier-protein] C-acyltransferase (decarboxylating), EC 2.3.1.41
   10-methyl-dodecanoyl-ACP + proton + Malonyl-[acyl-carrier protein] -> 12-methyl-3-oxo-tetra-decanoyl-ACP + acyl carrier protein + Carbon dioxide  (cytosol)
   Genes: WIW_RS17290 and WIW_RS17270

26. 12-methyl-3-oxo-tetra-decanoyl-ACPNADP+ oxidoreductase, EC 1.1.1.100
   12-methyl-3-oxo-tetra-decanoyl-ACP + proton + Nicotinamide adenine dinucleotide phosphate - reduced <-> 12-methyl-3-hydroxy-tetra-decanoyl-ACP + Nicotinamide adenine dinucleotide phosphate  (cytosol)
   Genes: WIW_RS17280 or WIW_RS01580

27. 12-methyl-3-hydroxy-tetra-decanoyl-ACP hydro-lyase, EC 4.2.1.59
   12-methyl-3-hydroxy-tetra-decanoyl-ACP -> 12-methyl-trans-tetra-dec-2-enoyl-ACP + Water  (cytosol)

28. 12-methyl-trans-tetra-dec-2-enoyl-ACPNAD+ oxidoreductase (A-specific), EC 1.3.1.9
   12-methyl-trans-tetra-dec-2-enoyl-ACP + proton + Nicotinamide adenine dinucleotide - reduced -> 12-methyl-tetra-decanoyl-ACP + Nicotinamide adenine dinucleotide  (cytosol)
   Genes: WIW_RS16085

29. 12-methyl-tetra-decanoyl-ACPmalonyl-[acyl-carrier-protein] C-acyltransferase (decarboxylating), EC 2.3.1.41
   12-methyl-tetra-decanoyl-ACP + proton + Malonyl-[acyl-carrier protein] -> 14-methyl-3-oxo-hexa-decanoyl-ACP + acyl carrier protein + Carbon dioxide  (cytosol)
   Genes: WIW_RS17290 and WIW_RS17270

30. 14-methyl-3-oxo-hexa-decanoyl-ACPNADP+ oxidoreductase, EC 1.1.1.100
   14-methyl-3-oxo-hexa-decanoyl-ACP + proton + Nicotinamide adenine dinucleotide phosphate - reduced <-> 14-methyl-3-hydroxy-hexa-decanoyl-ACP + Nicotinamide adenine dinucleotide phosphate  (cytosol)
   Genes: WIW_RS17280 or WIW_RS01580

31. 14-methyl-3-hydroxy-hexa-decanoyl-ACP hydro-lyase, EC 4.2.1.59
   14-methyl-3-hydroxy-hexa-decanoyl-ACP -> 14-methyl-trans-hexa-dec-2-enoyl-ACP + Water  (cytosol)

32. 14-methyl-trans-hexa-dec-2-enoyl-ACPNAD+ oxidoreductase (A-specific), EC 1.3.1.9
   14-methyl-trans-hexa-dec-2-enoyl-ACP + proton + Nicotinamide adenine dinucleotide - reduced -> 14-methyl-hexa-decanoyl-ACP + Nicotinamide adenine dinucleotide  (cytosol)
   Genes: WIW_RS16085

33. 11-methyl-dodecanoyl-ACPmalonyl-[acyl-carrier-protein] C-acyltransferase (decarboxylating), EC 2.3.1.41
   11-methyl-dodecanoyl-ACP + proton + Malonyl-[acyl-carrier protein] -> 13-methyl-3-oxo-tetra-decanoyl-ACP + acyl carrier protein + Carbon dioxide  (cytosol)
   Genes: WIW_RS17270 and WIW_RS17290

34. 13-methyl-3-oxo-tetra-decanoyl-ACPNADP+ oxidoreductase, EC 1.1.1.100
   13-methyl-3-oxo-tetra-decanoyl-ACP + proton + Nicotinamide adenine dinucleotide phosphate - reduced <-> 13-methyl-3-hydroxy-tetra-decanoyl-ACP + Nicotinamide adenine dinucleotide phosphate  (cytosol)
   Genes: WIW_RS01580 or WIW_RS17280

35. 13-methyl-3-hydroxy-tetra-decanoyl-ACP hydro-lyase, EC 4.2.1.59
   13-methyl-3-hydroxy-tetra-decanoyl-ACP -> 13-methyl-trans-tetra-dec-2-enoyl-ACP + Water  (cytosol)

36. 13-methyl-trans-tetra-dec-2-enoyl-ACPNAD+ oxidoreductase (A-specific), EC 1.3.1.9
   13-methyl-trans-tetra-dec-2-enoyl-ACP + proton + Nicotinamide adenine dinucleotide - reduced -> 13-methyl-tetra-decanoyl-ACP + Nicotinamide adenine dinucleotide  (cytosol)
   Genes: WIW_RS16085

37. 13-methyl-tetra-decanoyl-ACPmalonyl-[acyl-carrier-protein] C-acyltransferase (decarboxylating), EC 2.3.1.41
   13-methyl-tetra-decanoyl-ACP + proton + Malonyl-[acyl-carrier protein] -> 15-methyl-3-oxo-hexa-decanoyl-ACP + acyl carrier protein + Carbon dioxide  (cytosol)
   Genes: WIW_RS17270 and WIW_RS17290

38. 15-methyl-3-oxo-hexa-decanoyl-ACPNADP+ oxidoreductase, EC 1.1.1.100
   15-methyl-3-oxo-hexa-decanoyl-ACP + proton + Nicotinamide adenine dinucleotide phosphate - reduced <-> 15-methyl-3-hydroxy-hexa-decanoyl-ACP + Nicotinamide adenine dinucleotide phosphate  (cytosol)
   Genes: WIW_RS01580 or WIW_RS17280

39. 15-methyl-3-hydroxy-hexa-decanoyl-ACP hydro-lyase, EC 4.2.1.59
   15-methyl-3-hydroxy-hexa-decanoyl-ACP -> 15-methyl-trans-hexa-dec-2-enoyl-ACP + Water  (cytosol)

40. 15-methyl-trans-hexa-dec-2-enoyl-ACPNAD+ oxidoreductase (A-specific), EC 1.3.1.9
   15-methyl-trans-hexa-dec-2-enoyl-ACP + proton + Nicotinamide adenine dinucleotide - reduced -> 15-methyl-hexa-decanoyl-ACP + Nicotinamide adenine dinucleotide  (cytosol)
   Genes: WIW_RS16085

41. 12-methyl-tridecanoyl-ACPmalonyl-[acyl-carrier-protein] C-acyltransferase (decarboxylating), EC 2.3.1.41
   12-methyl-tridecanoyl-ACP + proton + Malonyl-[acyl-carrier protein] -> 14-methyl-3-oxo-pentadecanoyl-ACP + acyl carrier protein + Carbon dioxide  (cytosol)
   Genes: WIW_RS17270 and WIW_RS17290

42. 14-methyl-3-oxo-pentadecanoyl-ACPNADP+ oxidoreductase, EC 1.1.1.100
   14-methyl-3-oxo-pentadecanoyl-ACP + proton + Nicotinamide adenine dinucleotide phosphate - reduced <-> 14-methyl-3-hydroxy-pentadecanoyl-ACP + Nicotinamide adenine dinucleotide phosphate  (cytosol)
   Genes: WIW_RS01580 or WIW_RS17280

43. 2-methylpropionyl-ACPmalonyl-[acyl-carrier-protein] C-acyltransferase (decarboxylating), EC 2.3.1.41
   2-methylpropionyl-ACP,isobutyryl-ACP + proton + Malonyl-[acyl-carrier protein] -> 4-methyl-3-oxo-pentanoyl-ACP + acyl carrier protein + Carbon dioxide  (cytosol)
   Genes: WIW_RS17290 and WIW_RS17270

44. 4-methyl-3-oxo-pentanoyl-ACPNADP+ oxidoreductase, EC 1.1.1.100
   4-methyl-3-oxo-pentanoyl-ACP + proton + Nicotinamide adenine dinucleotide phosphate - reduced <-> 4-methyl-3-hydroxy-pentanoyl-ACP + Nicotinamide adenine dinucleotide phosphate  (cytosol)
   Genes: WIW_RS17280 or WIW_RS01580

45. 3-methylbutanoyl-ACPmalonyl-[acyl-carrier-protein] C-acyltransferase (decarboxylating), EC 2.3.1.41
   3-methylbutanoyl-ACP,isovaleryl-ACP + proton + Malonyl-[acyl-carrier protein] -> 5-methyl-3-oxo-hexanoyl-ACP + acyl carrier protein + Carbon dioxide  (cytosol)
   Genes: WIW_RS17290 and WIW_RS17270

46. 5-methyl-3-oxo-hexanoyl-ACPNADP+ oxidoreductase, EC 1.1.1.100
   5-methyl-3-oxo-hexanoyl-ACP + proton + Nicotinamide adenine dinucleotide phosphate - reduced <-> 5-methyl-3-hydroxy-hexanoyl-ACP + Nicotinamide adenine dinucleotide phosphate  (cytosol)
   Genes: WIW_RS17280 or WIW_RS01580

47. 5-methyl-3-hydroxy-hexanoyl-ACP hydro-lyase, EC 4.2.1.59
   5-methyl-3-hydroxy-hexanoyl-ACP -> 5-methyl-trans-hex-2-enoyl-ACP + Water  (cytosol)

48. 5-methyl-trans-hex-2-enoyl-ACPNAD+ oxidoreductase (A-specific), EC 1.3.1.9
   5-methyl-trans-hex-2-enoyl-ACP + proton + Nicotinamide adenine dinucleotide - reduced -> 5-methyl-hexanoyl-ACP + Nicotinamide adenine dinucleotide  (cytosol)
   Genes: WIW_RS16085

49. 5-methyl-hexanoyl-ACPmalonyl-[acyl-carrier-protein] C-acyltransferase (decarboxylating), EC 2.3.1.41
   5-methyl-hexanoyl-ACP + proton + Malonyl-[acyl-carrier protein] -> 7-methyl-3-oxo-octanoyl-ACP + acyl carrier protein + Carbon dioxide  (cytosol)
   Genes: WIW_RS17290 and WIW_RS17270

50. 7-methyl-3-oxo-octanoyl-ACPNADP+ oxidoreductase, EC 1.1.1.100
   7-methyl-3-oxo-octanoyl-ACP + proton + Nicotinamide adenine dinucleotide phosphate - reduced <-> 7-methyl-3-hydroxy-octanoyl-ACP + Nicotinamide adenine dinucleotide phosphate  (cytosol)
   Genes: WIW_RS17280 or WIW_RS01580

51. 7-methyl-3-hydroxy-octanoyl-ACP hydro-lyase, EC 4.2.1.59
   7-methyl-3-hydroxy-octanoyl-ACP -> 7-methyl-trans-oct-2-enoyl-ACP + Water  (cytosol)

52. 7-methyl-trans-oct-2-enoyl-ACPNAD+ oxidoreductase (A-specific), EC 1.3.1.9
   7-methyl-trans-oct-2-enoyl-ACP + proton + Nicotinamide adenine dinucleotide - reduced -> 7-methyl-octanoyl-ACP + Nicotinamide adenine dinucleotide  (cytosol)
   Genes: WIW_RS16085

53. 7-methyl-octanoyl-ACPmalonyl-[acyl-carrier-protein] C-acyltransferase (decarboxylating), EC 2.3.1.41
   7-methyl-octanoyl-ACP + proton + Malonyl-[acyl-carrier protein] -> 9-methyl-3-oxo-decanoyl-ACP + acyl carrier protein + Carbon dioxide  (cytosol)
   Genes: WIW_RS17270 and WIW_RS17290

54. 9-methyl-3-oxo-decanoyl-ACPNADP+ oxidoreductase, EC 1.1.1.100
   9-methyl-3-oxo-decanoyl-ACP + proton + Nicotinamide adenine dinucleotide phosphate - reduced <-> 9-methyl-3-hydroxy-decanoyl-ACP + Nicotinamide adenine dinucleotide phosphate  (cytosol)
   Genes: WIW_RS17280 or WIW_RS01580

55. 9-methyl-3-hydroxy-decanoyl-ACP hydro-lyase, EC 4.2.1.59
   9-methyl-3-hydroxy-decanoyl-ACP -> 9-methyl-trans-dec-2-enoyl-ACP + Water  (cytosol)

56. 9-methyl-trans-dec-2-enoyl-ACPNAD+ oxidoreductase (A-specific), EC 1.3.1.9
   9-methyl-trans-dec-2-enoyl-ACP + proton + Nicotinamide adenine dinucleotide - reduced -> 9-methyl-decanoyl-ACP + Nicotinamide adenine dinucleotide  (cytosol)
   Genes: WIW_RS16085

57. 9-methyl-decanoyl-ACPmalonyl-[acyl-carrier-protein] C-acyltransferase (decarboxylating), EC 2.3.1.41
   9-methyl-decanoyl-ACP + proton + Malonyl-[acyl-carrier protein] -> 11-methyl-3-oxo-dodecanoyl-ACP + acyl carrier protein + Carbon dioxide  (cytosol)
   Genes: WIW_RS17290 and WIW_RS17270

58. 11-methyl-3-oxo-dodecanoyl-ACPNADP+ oxidoreductase, EC 1.1.1.100
   11-methyl-3-oxo-dodecanoyl-ACP + proton + Nicotinamide adenine dinucleotide phosphate - reduced <-> 11-methyl-3-hydroxy-dodecanoyl-ACP + Nicotinamide adenine dinucleotide phosphate  (cytosol)
   Genes: WIW_RS01580 or WIW_RS17280

59. 11-methyl-3-hydroxy-dodecanoyl-ACP hydro-lyase, EC 4.2.1.59
   11-methyl-3-hydroxy-dodecanoyl-ACP -> 11-methyl-trans-dodec-2-enoyl-ACP + Water  (cytosol)

60. 11-methyl-trans-dodec-2-enoyl-ACPNAD+ oxidoreductase (A-specific), EC 1.3.1.9
   11-methyl-trans-dodec-2-enoyl-ACP + proton + Nicotinamide adenine dinucleotide - reduced -> 11-methyl-dodecanoyl-ACP + Nicotinamide adenine dinucleotide  (cytosol)
   Genes: WIW_RS16085

61. 4-methyl-3-oxo-hexanoyl-ACPmalonyl-[acyl-carrier-protein] C-acyltransferase (decarboxylating), EC 2.3.1.41
   2-methylbutanoyl-ACP,2-methylbutyryl-ACP + proton + Malonyl-[acyl-carrier protein] -> 4-methyl-3-oxo-hexanoyl-ACP + acyl carrier protein + Carbon dioxide  (cytosol)
   Genes: WIW_RS17290 and WIW_RS17270

62. 4-methyl-3-oxo-hexanoyl-ACPNADP+ oxidoreductase, EC 1.1.1.100
   4-methyl-3-oxo-hexanoyl-ACP + proton + Nicotinamide adenine dinucleotide phosphate - reduced <-> 4-methyl-3-hydroxy-hexanoyl-ACP + Nicotinamide adenine dinucleotide phosphate  (cytosol)
   Genes: WIW_RS17280 or WIW_RS01580

63. 4-methyl-3-hydroxy-hexanoyl-ACP hydro-lyase, EC 4.2.1.59
   4-methyl-3-hydroxy-hexanoyl-ACP -> 4-methyl-trans-hex-2-enoyl-ACP + Water  (cytosol)

64. 4-methyl-trans-hex-2-enoyl-ACPNAD+ oxidoreductase (A-specific), EC 1.3.1.9
   4-methyl-trans-hex-2-enoyl-ACP + proton + Nicotinamide adenine dinucleotide - reduced -> 4-methyl-hexanoyl-ACP + Nicotinamide adenine dinucleotide  (cytosol)
   Genes: WIW_RS16085

65. 4-methyl-hexanoyl-ACPmalonyl-[acyl-carrier-protein] C-acyltransferase (decarboxylating), EC 2.3.1.41
   4-methyl-hexanoyl-ACP + proton + Malonyl-[acyl-carrier protein] -> 6-methyl-3-oxo-octanoyl-ACP + acyl carrier protein + Carbon dioxide  (cytosol)
   Genes: WIW_RS17290 and WIW_RS17270

66. 6-methyl-3-oxo-octanoyl-ACPNADP+ oxidoreductase, EC 1.1.1.100
   6-methyl-3-oxo-octanoyl-ACP + proton + Nicotinamide adenine dinucleotide phosphate - reduced <-> 6-methyl-3-hydroxy-octanoyl-ACP + Nicotinamide adenine dinucleotide phosphate  (cytosol)
   Genes: WIW_RS17280 or WIW_RS01580

67. 6-methyl-3-hydroxy-octanoyl-ACP hydro-lyase, EC 4.2.1.59
   6-methyl-3-hydroxy-octanoyl-ACP -> 6-methyl-trans-oct-2-enoyl-ACP + Water  (cytosol)

68. 6-methyl-trans-oct-2-enoyl-ACPNAD+ oxidoreductase (A-specific), EC 1.3.1.9
   6-methyl-trans-oct-2-enoyl-ACP + proton + Nicotinamide adenine dinucleotide - reduced -> 6-methyl-octanoyl-ACP + Nicotinamide adenine dinucleotide  (cytosol)
   Genes: WIW_RS16085

69. 6-methyl-octanoyl-ACPmalonyl-[acyl-carrier-protein] C-acyltransferase (decarboxylating), EC 2.3.1.41
   6-methyl-octanoyl-ACP + proton + Malonyl-[acyl-carrier protein] -> 8-methyl-3-oxo-decanoyl-ACP + acyl carrier protein + Carbon dioxide  (cytosol)
   Genes: WIW_RS17270 and WIW_RS17290

70. 8-methyl-3-oxo-decanoyl-ACPNADP+ oxidoreductase, EC 1.1.1.100
   8-methyl-3-oxo-decanoyl-ACP + proton + Nicotinamide adenine dinucleotide phosphate - reduced <-> 8-methyl-3-hydroxy-decanoyl-ACP + Nicotinamide adenine dinucleotide phosphate  (cytosol)
   Genes: WIW_RS01580 or WIW_RS17280

71. 8-methyl-3-hydroxy-decanoyl-ACP hydro-lyase, EC 4.2.1.59
   8-methyl-3-hydroxy-decanoyl-ACP -> 8-methyl-trans-dec-2-enoyl-ACP + Water  (cytosol)

72. 8-methyl-trans-dec-2-enoyl-ACPNAD+ oxidoreductase (A-specific), EC 1.3.1.9
   8-methyl-trans-dec-2-enoyl-ACP + proton + Nicotinamide adenine dinucleotide - reduced -> 8-methyl-decanoyl-ACP + Nicotinamide adenine dinucleotide  (cytosol)
   Genes: WIW_RS16085

73. 8-methyl-decanoyl-ACPmalonyl-[acyl-carrier-protein] C-acyltransferase (decarboxylating), EC 2.3.1.41
   8-methyl-decanoyl-ACP + proton + Malonyl-[acyl-carrier protein] -> 10-methyl-3-oxo-dodecanoyl-ACP + acyl carrier protein + Carbon dioxide  (cytosol)
   Genes: WIW_RS17270 and WIW_RS17290

74. 10-methyl-3-oxo-dodecanoyl-ACPNADP+ oxidoreductase, EC 1.1.1.100
   10-methyl-3-oxo-dodecanoyl-ACP + proton + Nicotinamide adenine dinucleotide phosphate - reduced <-> 10-methyl-3-hydroxy-dodecanoyl-ACP + Nicotinamide adenine dinucleotide phosphate  (cytosol)
   Genes: WIW_RS01580 or WIW_RS17280

75. 10-methyl-3-hydroxy-dodecanoyl-ACP hydro-lyase, EC 4.2.1.59
   10-methyl-3-hydroxy-dodecanoyl-ACP -> 10-methyl-trans-dodec-2-enoyl-ACP + Water  (cytosol)

76. 10-methyl-trans-dodec-2-enoyl-ACPNAD+ oxidoreductase (A-specific), EC 1.3.1.9
   10-methyl-trans-dodec-2-enoyl-ACP + proton + Nicotinamide adenine dinucleotide - reduced -> 10-methyl-dodecanoyl-ACP + Nicotinamide adenine dinucleotide  (cytosol)
   Genes: WIW_RS16085

77. 4-methyl-pentanoyl-ACPmalonyl-[acyl-carrier-protein] C-acyltransferase (decarboxylating), EC 2.3.1.41
   4-methyl-pentanoyl-ACP + proton + Malonyl-[acyl-carrier protein] -> 6-methyl-3-oxo-heptanoyl-ACP + acyl carrier protein + Carbon dioxide  (cytosol)
   Genes: WIW_RS17290 and WIW_RS17270

78. 6-methyl-3-oxo-heptanoyl-ACPNADP+ oxidoreductase, EC 1.1.1.100
   6-methyl-3-oxo-heptanoyl-ACP + proton + Nicotinamide adenine dinucleotide phosphate - reduced <-> 6-methyl-3-hydroxy-heptanoyl-ACP + Nicotinamide adenine dinucleotide phosphate  (cytosol)
   Genes: WIW_RS01580 or WIW_RS17280

79. 3-oxoacyl-[acyl-carrier-protein] synthase (n-C6:0), EC 2.3.1.41
   Butyryl-ACP (n-C4:0ACP) + proton + Malonyl-[acyl-carrier protein] -> 3-Oxohexanoyl-[acyl-carrier protein] + acyl carrier protein + Carbon dioxide  (cytosol)
   Genes: (WIW_RS17270 and WIW_RS17290) or WIW_RS11080

80. 3-oxoacyl-[acyl-carrier-protein] reductase (n-C6:0), EC 1.1.1.100
   3-Oxohexanoyl-[acyl-carrier protein] + proton + Nicotinamide adenine dinucleotide phosphate - reduced <-> (R)-3-Hydroxyhexanoyl-[acyl-carrier protein] + Nicotinamide adenine dinucleotide phosphate  (cytosol)
   Genes: WIW_RS01580 or WIW_RS17280

81. 3-hydroxyacyl-[acyl-carrier-protein] dehydratase (n-C6:0), EC 4.2.1.59
   (R)-3-Hydroxyhexanoyl-[acyl-carrier protein] -> Water + trans-Hex-2-enoyl-[acyl-carrier protein]  (cytosol)

82. enoyl-[acyl-carrier-protein] reductase (NADH) (n-C6:0), EC 1.3.1.9
   proton + Nicotinamide adenine dinucleotide - reduced + trans-Hex-2-enoyl-[acyl-carrier protein] -> Hexanoyl-ACP (n-C6:0ACP) + Nicotinamide adenine dinucleotide  (cytosol)
   Genes: WIW_RS16085

83. 3-oxoacyl-[acyl-carrier-protein] synthase (n-C8:0), EC 2.3.1.41
   proton + Hexanoyl-ACP (n-C6:0ACP) + Malonyl-[acyl-carrier protein] -> 3-Oxooctanoyl-[acyl-carrier protein] + acyl carrier protein + Carbon dioxide  (cytosol)
   Genes: (WIW_RS17270 and WIW_RS17290) or WIW_RS11080

84. 3-oxoacyl-[acyl-carrier-protein] reductase (n-C8:0), EC 1.1.1.100
   3-Oxooctanoyl-[acyl-carrier protein] + proton + Nicotinamide adenine dinucleotide phosphate - reduced <-> (R)-3-Hydroxyoctanoyl-[acyl-carrier protein] + Nicotinamide adenine dinucleotide phosphate  (cytosol)
   Genes: WIW_RS01580 or WIW_RS17280

85. 3-hydroxyacyl-[acyl-carrier-protein] dehydratase (n-C8:0), EC 4.2.1.59
   (R)-3-Hydroxyoctanoyl-[acyl-carrier protein] -> Water + trans-Oct-2-enoyl-[acyl-carrier protein]  (cytosol)

86. enoyl-[acyl-carrier-protein] reductase (NADH) (n-C8:0), EC 1.3.1.9
   proton + Nicotinamide adenine dinucleotide - reduced + trans-Oct-2-enoyl-[acyl-carrier protein] -> Nicotinamide adenine dinucleotide + Octanoyl-ACP (n-C8:0ACP)  (cytosol)
   Genes: WIW_RS16085

87. 6-methyl-heptanoyl-ACPmalonyl-[acyl-carrier-protein] C-acyltransferase (decarboxylating), EC 2.3.1.41
   6-methyl-heptanoyl-ACP + proton + Malonyl-[acyl-carrier protein] -> 8-methyl-3-oxo-nonanoyl-ACP + acyl carrier protein + Carbon dioxide  (cytosol)
   Genes: WIW_RS17270 and WIW_RS17290

88. 8-methyl-3-oxo-nonanoyl-ACPNADP+ oxidoreductase, EC 1.1.1.100
   8-methyl-3-oxo-nonanoyl-ACP + proton + Nicotinamide adenine dinucleotide phosphate - reduced <-> 8-methyl-3-hydroxy-nonanoyl-ACP + Nicotinamide adenine dinucleotide phosphate  (cytosol)
   Genes: WIW_RS01580 or WIW_RS17280

89. 8-methyl-nonanoyl-ACPmalonyl-[acyl-carrier-protein] C-acyltransferase (decarboxylating), EC 2.3.1.41
   8-methyl-nonanoyl-ACP + proton + Malonyl-[acyl-carrier protein] -> 10-methyl-3-oxo-undecanoyl-ACP + acyl carrier protein + Carbon dioxide  (cytosol)
   Genes: WIW_RS17270 and WIW_RS17290

90. 10-methyl-3-oxo-undecanoyl-ACPNADP+ oxidoreductase, EC 1.1.1.100
   10-methyl-3-oxo-undecanoyl-ACP + proton + Nicotinamide adenine dinucleotide phosphate - reduced <-> 10-methyl-3-hydroxy-undecanoyl-ACP + Nicotinamide adenine dinucleotide phosphate  (cytosol)
   Genes: WIW_RS17280 or WIW_RS01580

91. beta-ketoacyl-ACP synthase, EC 2.3.1.41
   Acetyl-ACP + proton + Malonyl-[acyl-carrier protein] -> acyl carrier protein + Acetoacetyl-ACP + Carbon dioxide  (cytosol)
   Genes: (WIW_RS17270 and WIW_RS17290) or WIW_RS11080

92. 3-oxoacyl-[acyl-carrier-protein] reductase (n-C4:0), EC 1.1.1.100
   Acetoacetyl-ACP + proton + Nicotinamide adenine dinucleotide phosphate - reduced <-> (3R)-3-Hydroxyacyl-[acyl-carrier protein] + Nicotinamide adenine dinucleotide phosphate  (cytosol)
   Genes: WIW_RS17280 or WIW_RS01580

93. 3-hydroxyacyl-[acyl-carrier-protein] dehydratase (n-C4:0), EC 4.2.1.59
   (3R)-3-Hydroxyacyl-[acyl-carrier protein] -> But-2-enoyl-[acyl-carrier protein] + Water  (cytosol)

94. enoyl-[acyl-carrier-protein] reductase (NADH) (n-C4:0), EC 1.3.1.9
   But-2-enoyl-[acyl-carrier protein] + proton + Nicotinamide adenine dinucleotide - reduced -> Butyryl-ACP (n-C4:0ACP) + Nicotinamide adenine dinucleotide  (cytosol)
   Genes: WIW_RS16085

95. 12-methyl-trans-tridec-2-enoyl-ACPNAD+ oxidoreductase (A-specific), EC 1.3.1.9
   12-methyl-trans-tridec-2-enoyl-ACP + proton + Nicotinamide adenine dinucleotide - reduced -> 12-methyl-tridecanoyl-ACP + Nicotinamide adenine dinucleotide  (cytosol)
   Genes: WIW_RS16085

96. 14-methyl-trans-pentadec-2-enoyl-ACPNAD+ oxidoreductase (A-specific), EC 1.3.1.9
   14-methyl-trans-pentadec-2-enoyl-ACP + proton + Nicotinamide adenine dinucleotide - reduced -> 14-methyl-pentadecanoyl-ACP + Nicotinamide adenine dinucleotide  (cytosol)
   Genes: WIW_RS16085

97. 4-methyl-trans-pent-2-enoyl-ACPNAD+ oxidoreductase (A-specific), EC 1.3.1.9
   4-methyl-trans-pent-2-enoyl-ACP + proton + Nicotinamide adenine dinucleotide - reduced -> 4-methyl-pentanoyl-ACP + Nicotinamide adenine dinucleotide  (cytosol)
   Genes: WIW_RS16085

98. 6-methyl-trans-hept-2-enoyl-ACPNAD+ oxidoreductase (A-specific), EC 1.3.1.9
   6-methyl-trans-hept-2-enoyl-ACP + proton + Nicotinamide adenine dinucleotide - reduced -> 6-methyl-heptanoyl-ACP + Nicotinamide adenine dinucleotide  (cytosol)
   Genes: WIW_RS16085

99. 8-methyl-trans-non-2-enoyl-ACPNAD+ oxidoreductase (A-specific), EC 1.3.1.9
   8-methyl-trans-non-2-enoyl-ACP + proton + Nicotinamide adenine dinucleotide - reduced -> 8-methyl-nonanoyl-ACP + Nicotinamide adenine dinucleotide  (cytosol)
   Genes: WIW_RS16085

100. 3-hydroxyacyl-CoA dehydratase (3-hydroxyisobutyryl-CoA), EC 4.2.1.17
   2-Methylprop-2-enoyl-CoA + Water -> (S)-3-Hydroxyisobutyryl-CoA  (cytosol)
   Genes: WIW_RS03530 or WP_000999668.1 or WIW_RS10995

101. 3-hydroxyacyl-CoA ((R)-3-hydroxybutanoyl-CoA), EC 4.2.1.55
   (R)-3-hydroxybutanoyl-CoA(4-) <-> crotonoyl-CoA(4-) + Water  (cytosol)
   Genes: WIW_RS01590

102. 3-hydroxyacyl-CoA dehydratase (3-hydroxybutanoyl-CoA), EC 4.2.1.17
   (S)-3-hydroxybutanoyl-CoA(4-) <-> crotonoyl-CoA(4-) + Water  (cytosol)
   Genes: WIW_RS10995 or WP_000999668.1 or WIW_RS03530

103. 2-Methylprop-2-enoyl-CoA (2-Methylbut-2-enoyl-CoA), EC 4.2.1.17
   2-methylcrotonoyl-CoA(4-) + Water <-> (2S,3S)-3-hydroxy-2-methylbutanoyl-CoA(4-)  (cytosol)
   Genes: WP_000999668.1 or WIW_RS10995 or WIW_RS03530

104. 3-hydroxyacyl-CoA dehydrogenase (2-Methylacetoacetyl-CoA), EC 1.1.1.35
   (2S,3S)-3-hydroxy-2-methylbutanoyl-CoA(4-) + Nicotinamide adenine dinucleotide <-> 2-methylacetoacetyl-CoA(4-) + proton + Nicotinamide adenine dinucleotide - reduced  (cytosol)
   Genes: (unknown gene and (WIW_RS10995 or WIW_RS03530)) or (WIW_RS03530 or WIW_RS10995)

105. Fatty-Acid- Coenzyme A Ligase (Tetradecanoate), EC 6.2.1.3
   ATP + Coenzyme A + tetradecanoate (n-C14:0) -> AMP + Diphosphate + Tetradecanoyl-CoA (n-C14:0CoA)  (cytosol)
   Genes: WIW_RS14065 or WP_001295492.1

106. C160 Fatty Acid Activation, EC 6.2.1.3
   ATP + Coenzyme A + Hexadecanoate (n-C16:0) -> AMP + Palmitoyl-CoA (n-C16:0CoA) + Diphosphate  (cytosol)
   Genes: WIW_RS14065 or WP_001295492.1

107. Fatty-Acid- Coenzyme A Ligase (Hexadecenoate)
   ATP + Coenzyme A + Hexadecenoate (n-C16:1) <-> AMP + Hexadecenoyl-CoA (n-C16:1CoA) + Diphosphate  (cytosol)
   Genes: WP_001295492.1 or WIW_RS14065

108. C180 Fatty Acid Activation, EC 6.2.1.3
   ATP + Coenzyme A + octadecanoate (n-C18:0) -> AMP + Diphosphate + Stearoyl-CoA (n-C18:0CoA)  (cytosol)
   Genes: WIW_RS14065 or WP_001295492.1

109. C181 Fatty Acid Activation, EC 6.2.1.3
   ATP + Coenzyme A + octadecenoate (n-C18:1) -> AMP + Octadecenoyl-CoA (n-C18:1CoA) + Diphosphate  (cytosol)
   Genes: WIW_RS14065 or WP_001295492.1

110. fatty-acid--CoA ligase (ANTEISO15), EC 6.2.1.3
   ATP + Coenzyme A + Fatty acid (Anteiso-C15:0) <-> fa4coa,Anteiso-C15:0 CoA Anteisopentadecanoyl-CoA + AMP + Diphosphate  (cytosol)
   Genes: WP_001295492.1 or WIW_RS14065

111. fatty-acid--CoA ligase (ANTEISO17), EC 6.2.1.3
   ATP + Coenzyme A + Fatty acid (Anteiso-C17:0) <-> fa12coa,Anteiso-C17:0 CoA Anteisoheptadecanoyl-CoA + AMP + Diphosphate  (cytosol)
   Genes: WIW_RS14065 or WP_001295492.1

112. fatty-acid--CoA ligase (ISO14), EC 6.2.1.3
   ATP + Coenzyme A + Fatty acid (Iso-C14:0) <-> AMP + fa1coa,Iso-C14:0 CoA Isotetradecanoyl-CoA + Diphosphate  (cytosol)
   Genes: WP_001295492.1 or WIW_RS14065

113. fatty-acid--CoA ligase (ISO15), EC 6.2.1.3
   ATP + Coenzyme A + Fatty acid (Iso-C15:0) <-> AMP + fa3coa,Iso-C15:0 CoA Isopentadecanoyl-CoA + Diphosphate  (cytosol)
   Genes: WIW_RS14065 or WP_001295492.1

114. fatty-acid--CoA ligase (ISO16), EC 6.2.1.3
   ATP + Coenzyme A + Fatty acid (iso-C16:0) <-> AMP + fa6coa,Iso-C16:0 CoA Isohexadecanoyl-CoA + Diphosphate  (cytosol)
   Genes: WIW_RS14065 or WP_001295492.1

115. fatty-acid--CoA ligase (ISO17), EC 6.2.1.3
   ATP + Coenzyme A + Fatty acid (Iso-C17:0) <-> AMP + fa11coa, Iso-C17:0 CoA Isoheptadecanoyl-CoA + Diphosphate  (cytosol)
   Genes: WIW_RS14065 or WP_001295492.1

116. 3-hydroxyacyl-CoA dehydrogenase (acetoacetyl-CoA), EC 1.1.1.35
   Acetoacetyl-CoA + proton + Nicotinamide adenine dinucleotide - reduced <-> (S)-3-hydroxybutanoyl-CoA(4-) + Nicotinamide adenine dinucleotide  (cytosol)
   Genes: (unknown gene and (WIW_RS03530 or WIW_RS10995)) or (WIW_RS03530 or WIW_RS10995)

117. 3-hydroxyacyl-CoA dehydrogenase (3-oxohexanoyl-CoA), EC 1.1.1.35
   3-Oxohexanoyl-CoA + proton + Nicotinamide adenine dinucleotide - reduced <-> (S)-3-Hydroxyhexanoyl-CoA + Nicotinamide adenine dinucleotide  (cytosol)
   Genes: ((WIW_RS10995 or WIW_RS03530) and unknown gene) or (WIW_RS10995 or WIW_RS03530)

118. 3-hydroxyacyl-CoA dehydrogenase (3-oxooctanoyl-CoA), EC 1.1.1.35
   3-Oxooctanoyl-CoA + proton + Nicotinamide adenine dinucleotide - reduced <-> (S)-3-Hydroxyoctanoyl-CoA + Nicotinamide adenine dinucleotide  (cytosol)
   Genes: (unknown gene and (WIW_RS10995 or WIW_RS03530)) or (WIW_RS03530 or WIW_RS10995)

119. 3-hydroxyacyl-CoA dehydratase (3-hydroxyoctanoyl-CoA), EC 4.2.1.17
   (S)-3-Hydroxyoctanoyl-CoA <-> Water + trans-Oct-2-enoyl-CoA  (cytosol)
   Genes: WIW_RS10995 or WP_000999668.1 or WIW_RS03530

120. 3-hydroxyacyl-CoA dehydrogenase (3-oxodecanoyl-CoA), EC 1.1.1.35
   3-Oxodecanoyl-CoA + proton + Nicotinamide adenine dinucleotide - reduced <-> (S)-3-Hydroxydecanoyl-CoA + Nicotinamide adenine dinucleotide  (cytosol)
   Genes: ((WIW_RS03530 or WIW_RS10995) and unknown gene) or (WIW_RS03530 or WIW_RS10995)

121. 3-hydroxyacyl-CoA dehydratase (3-hydroxydecanoyl-CoA), EC 4.2.1.17
   (S)-3-Hydroxydecanoyl-CoA <-> trans-Dec-2-enoyl-CoA + Water  (cytosol)
   Genes: WIW_RS10995 or WP_000999668.1 or WIW_RS03530

122. 3-hydroxyacyl-CoA dehydrogenase (3-oxododecanoyl-CoA), EC 1.1.1.35
   3-Oxododecanoyl-CoA + proton + Nicotinamide adenine dinucleotide - reduced <-> (S)-3-Hydroxydodecanoyl-CoA + Nicotinamide adenine dinucleotide  (cytosol)
   Genes: ((WIW_RS03530 or WIW_RS10995) and unknown gene) or (WIW_RS03530 or WIW_RS10995)

123. 3-hydroxyacyl-CoA dehydratase (3-hydroxydodecanoyl-CoA), EC 4.2.1.17
   (S)-3-Hydroxydodecanoyl-CoA <-> trans-Dodec-2-enoyl-CoA + Water  (cytosol)
   Genes: WIW_RS03530 or WIW_RS10995 or WP_000999668.1

124. 3-hydroxyacyl-CoA dehydrogenase (3-oxotetradecanoyl-CoA), EC 1.1.1.35
   3-Oxotetradecanoyl-CoA + proton + Nicotinamide adenine dinucleotide - reduced <-> (S)-3-Hydroxytetradecanoyl-CoA + Nicotinamide adenine dinucleotide  (cytosol)
   Genes: ((WIW_RS03530 or WIW_RS10995) and unknown gene) or (WIW_RS03530 or WIW_RS10995)

125. 3-hydroxyacyl-CoA dehydratase (3-hydroxytetradecanoyl-CoA), EC 4.2.1.17
   (S)-3-Hydroxytetradecanoyl-CoA <-> Water + trans-Tetradec-2-enoyl-CoA  (cytosol)
   Genes: WIW_RS10995 or WP_000999668.1 or WIW_RS03530

126. 3-hydroxyacyl-CoA dehydrogenase (3-oxohexadecanoyl-CoA), EC 1.1.1.35
   3-oxopalmitoyl-CoA(4-) + proton + Nicotinamide adenine dinucleotide - reduced <-> (S)-3-Hydroxyhexadecanoyl-CoA + Nicotinamide adenine dinucleotide  (cytosol)
   Genes: (unknown gene and (WIW_RS10995 or WIW_RS03530)) or (WIW_RS10995 or WIW_RS03530)

127. 3-hydroxyacyl-CoA dehydratase (3-hydroxyhexadecanoyl-CoA), EC 4.2.1.17
   (S)-3-Hydroxyhexadecanoyl-CoA <-> Water + trans-Hexadec-2-enoyl-CoA  (cytosol)
   Genes: WP_000999668.1 or WIW_RS10995 or WIW_RS03530

128. 3-hydroxyadipyl-CoA dehydrogenase (NADH), EC 1.1.1.35
   (3S)-3-Hydroxyadipyl-CoA + Nicotinamide adenine dinucleotide -> proton + Nicotinamide adenine dinucleotide - reduced + 3-Oxoadipyl-CoA  (cytosol)
   Genes: ((WIW_RS03530 or WIW_RS10995) and unknown gene) or (WIW_RS10995 or WIW_RS03530)

129. Palmitoyl Coenzyme A Hydrolase
   docosanoylcoa + Water <-> Coenzyme A + Behenic acid + proton  (cytosol)
   Genes: WIW_RS11910 or WIW_RS20800

130. Palmitoyl Coenzyme A Hydrolase, EC 3.1.2.2
   Water + tetracosanoyl-CoA (n-C24:0CoA) <-> Coenzyme A + proton + lignocerate  (cytosol)
   Genes: WIW_RS20800 or WIW_RS11910

131. RE3237
   Water + nervonyl coenzyme A <-> Coenzyme A + proton + nervonate  (cytosol)
   Genes: WIW_RS11910 or WIW_RS20800

132. RE3238
   11-cis-eicosenoyl-CoA + Water <-> Eicosenoic acid + Coenzyme A + proton  (cytosol)
   Genes: WIW_RS20800 or WIW_RS11910

133. RE3239
   cis-13-docosenoyl-CoA + Water <-> Coenzyme A + docosenoic acid (C22:1) + proton  (cytosol)
   Genes: WIW_RS11910 or WIW_RS20800